De Novo Triacylglycerol Biosynthesis TG(i-22:0/13:0/i-24:0) (SMP0041665, PW042569)

Organism: Homo sapiens
Category: Metabolic

Description:
A triglyceride (TG, triacylglycerol, TAG, or triacylglyceride) is an ester derived from glycerol and three fatty acids. Triglycerides are the main constituents of body fat in humans and other animals, as well as vegetable fat. They are also present in the blood to enable the bidirectional transference of adipose fat and blood glucose from the liver, and are a major component of human skin oils. (Wikipedia) De novo biosynthesis of triglycerides is also known as the phosphatidic acid pathway, and it is mainly associated with the liver and adipose tissue. All membrane-localized enzymes are coloured dark green in the image. First, dihydroxyacetone phosphate (or glycerone phosphate) from glycolysis is used by the cytosolic enzyme glycerol-3-phosphate dehydrogenase [NAD(+)] to synthesize sn-glycerol 3-phosphate. Second, the mitochondrial outer membrane enzyme glycerol-3-phosphate acyltransferase esterifies an acyl-group to the sn-1 position of sn-glycerol 3-phosphate to form 1-acyl-sn-glycerol 3-phosphate (lysophosphatidic acid or LPA). The next three steps are localized to the endoplasmic reticulum membrane. The enzyme 1-acyl-sn-glycerol-3-phosphate acyltransferase converts LPA into phosphatidic acid (1,2-diacyl-sn-glycerol 3-phosphate) by esterifying an acyl-group to the sn-2 position of the glycerol backbone. Next, magnesium-dependent phosphatidate phosphatase catalyzes the conversion of phosphatidic acid into diacylglycerol. Last, the enzyme diacylglycerol O-acyltransferase synthesizes triacylglycerol from diacylglycerol and a fatty acyl-CoA.

Proteins:
Glycerol-3-phosphate acyltransferase 1, mitochondrial (GPAM, Q9HCL2); Glycerol-3-phosphate dehydrogenase [NAD(+)], cytoplasmic (GPD1, P21695); 1-acyl-sn-glycerol-3-phosphate acyltransferase alpha (AGPAT1, Q99943); Diacylglycerol O-acyltransferase 1 (DGAT1, O75907); Phosphatidate phosphatase LPIN1 (LPIN1, Q14693)

Metabolites:
Coenzyme A; DG(i-22:0/13:0/0:0); Dihydroxyacetone phosphate; Glycerol 3-phosphate; Hydrogen Ion; Isodocosanoyl-CoA; Isotetracosanoyl-CoA; LPA(i-22:0/0:0); NAD; NADH; PA(i-22:0/13:0); Phosphate; TG(i-22:0/13:0/i-24:0); Tridecanoyl-CoA; Water

Steps:
1. NADH + Dihydroxyacetone phosphate + Hydrogen Ion => NAD + Glycerol 3-phosphate; enzyme: Glycerol-3-phosphate dehydrogenase [NAD(+)], cytoplasmic (GPD1)
2. Isodocosanoyl-CoA + Glycerol 3-phosphate => Coenzyme A + LPA(i-22:0/0:0); enzyme: Glycerol-3-phosphate acyltransferase 1, mitochondrial (GPAM)
3. LPA(i-22:0/0:0) + Tridecanoyl-CoA => Coenzyme A + PA(i-22:0/13:0); enzyme: 1-acyl-sn-glycerol-3-phosphate acyltransferase alpha (AGPAT1)
4. PA(i-22:0/13:0) + Water => DG(i-22:0/13:0/0:0) + Phosphate; enzyme: Phosphatidate phosphatase LPIN1 (LPIN1)
5. Isotetracosanoyl-CoA + DG(i-22:0/13:0/0:0) => Coenzyme A + TG(i-22:0/13:0/i-24:0); enzyme: Diacylglycerol O-acyltransferase 1 (DGAT1)

Linked pathways:
Glycolysis via Dihydroxyacetone phosphate

References:
PMID 18238778, PMID 21873652, PMID 16214399, PMID 8944226, PMID 24549054, PMID 7772607, PMID 14702039, PMID 17974005